Pathway: Carbon metabolism - Salmonella enterica subsp. enterica serovar Heidelberg CFSAN002069
KEGG pathway senh01200
Organism: Salmonella enterica subsp. enterica serovar Heidelberg CFSAN002069 (Prokaryotes > Bacteria > Enterobacteria > Salmonella)
Genes are placed on KEGG's reference pathway by orthology. The organism may not use every step.
Only part of this genome's gene assignments is listed here.
Class: Pathway map

Carbon metabolism is the most basic aspect of life. This map presents an overall view of central carbon metabolism, where the number of carbons is shown for each compound denoted by a circle, excluding a cofactor (CoA, CoM, THF, or THMPT) that is replaced by an asterisk. The map contains carbon utilization pathways of glycolysis (map00010), pentose phosphate pathway (map00030), and citrate cycle (map00020), and six known carbon fixation pathways (map00710 and map00720) as well as some pathways of methane metabolism (map00680). The six carbon fixation pathways are: (1) reductive pentose phosphate cycle (Calvin cycle) in plants and cyanobacteria that perform oxygenic photosynthesis, (2) reductive citrate cycle in photosynthetic green sulfur bacteria and some chemolithoautotrophs, (3) 3-hydroxypropionate bi-cycle in photosynthetic green nonsulfur bacteria, two variants of 4-hydroxybutyrate pathways in Crenarchaeota called (4) hydroxypropionate-hydroxybutyrate cycle and (5) dicarboxylate-hydroxybutyrate cycle, and (6) reductive acetyl-CoA pathway in methanogenic bacteria.

Pentose phosphate pathway (Pentose phosphate cycle) (module M00004, complete in this genome)
1. beta-D-Glucose 6-phosphate => D-Glucono-1,5-lactone 6-phosphate. beta-D-Glucose 6-phosphate + NADP+ <=> D-Glucono-1,5-lactone 6-phosphate + NADPH + H+ (R02736, EC 1.1.1.363, 1.1.1.49). Catalysed by glucose-6-phosphate 1-dehydrogenase: CFSAN002069_22395. Alternatively: beta-D-Glucose 6-phosphate + NAD+ <=> D-Glucono-1,5-lactone 6-phosphate + NADH + H+ (R10907, EC 1.1.1.363). Catalysed by glucose-6-phosphate 1-dehydrogenase: CFSAN002069_22395.
2. D-Glucono-1,5-lactone 6-phosphate => 6-Phospho-D-gluconate. D-Glucono-1,5-lactone 6-phosphate + H2O <=> 6-Phospho-D-gluconate (R02035, EC 3.1.1.31). Catalysed by 6-phosphogluconolactonase: CFSAN002069_04915.
3. 6-Phospho-D-gluconate => D-Ribulose 5-phosphate. 6-Phospho-D-gluconate + NADP+ <=> D-Ribulose 5-phosphate + CO2 + NADPH + H+ (R01528, EC 1.1.1.44). Catalysed by 6-phosphogluconate dehydrogenase: CFSAN002069_21415. Alternatively: 6-Phospho-D-gluconate + NAD+ <=> D-Ribulose 5-phosphate + CO2 + NADH + H+ (R10221, EC 1.1.1.343). Catalysed by 6-phosphogluconate dehydrogenase: CFSAN002069_21415.
4. D-Ribulose 5-phosphate <=> D-Xylulose 5-phosphate (R01529, EC 5.1.3.1). Catalysed by ribulose-phosphate 3-epimerase: CFSAN002069_11670, CFSAN002069_14760, CFSAN002069_17040.
5. From the product of step 3: D-Ribulose 5-phosphate <=> D-Ribose 5-phosphate. D-Ribose 5-phosphate <=> D-Ribulose 5-phosphate (R01056, EC 5.3.1.6). Catalysed by ribose 5-phosphate isomerase A: CFSAN002069_16840; ribose 5-phosphate isomerase B: CFSAN002069_17015.
6. D-Ribose 5-phosphate + D-Xylulose 5-phosphate <=> Sedoheptulose 7-phosphate + D-Glyceraldehyde 3-phosphate. Sedoheptulose 7-phosphate + D-Glyceraldehyde 3-phosphate <=> D-Ribose 5-phosphate + D-Xylulose 5-phosphate (R01641, EC 2.2.1.1). Catalysed by transketolase: CFSAN002069_16775, CFSAN002069_19395, CFSAN002069_20150, CFSAN002069_20155.
7. Sedoheptulose 7-phosphate + D-Glyceraldehyde 3-phosphate <=> D-Erythrose 4-phosphate + D-Fructose 6-phosphate (R08575, EC 2.2.1.2). Catalysed by transaldolase: CFSAN002069_09175, CFSAN002069_19400.
8. D-Erythrose 4-phosphate + D-Xylulose 5-phosphate <=> D-Fructose 6-phosphate + D-Glyceraldehyde 3-phosphate. D-Fructose 6-phosphate + D-Glyceraldehyde 3-phosphate <=> D-Erythrose 4-phosphate + D-Xylulose 5-phosphate (R01067, EC 2.2.1.1). Catalysed by transketolase: CFSAN002069_16775, CFSAN002069_19395, CFSAN002069_20150, CFSAN002069_20155.
9. D-Fructose 6-phosphate <=> alpha-D-Glucose 6-phosphate. alpha-D-Glucose 6-phosphate <=> D-Fructose 6-phosphate (R13199, EC 5.3.1.9). Catalysed by glucose-6-phosphate isomerase: pgi (CFSAN002069_10995); glucose-6-phosphate isomerase, archaeal: CFSAN002069_18495.
10. alpha-D-Glucose 6-phosphate <=> beta-D-Glucose 6-phosphate (R02739, EC 5.3.1.9). Catalysed by glucose-6-phosphate isomerase: pgi; glucose-6-phosphate isomerase, archaeal: CFSAN002069_18495.

Glycolysis (Embden-Meyerhof pathway), glucose => pyruvate (module M00001, complete in this genome)
1. alpha-D-Glucose => alpha-D-Glucose 6-phosphate. ATP + alpha-D-Glucose <=> ADP + alpha-D-Glucose 6-phosphate (R01786, EC 2.7.1.2). Catalysed by glucokinase: glk (CFSAN002069_19750).
2. alpha-D-Glucose 6-phosphate <=> D-Fructose 6-phosphate. Reaction R13199 (pgi, CFSAN002069_18495), as in step 9 of module M00004.
3. D-Fructose 6-phosphate => D-Fructose 1,6-bisphosphate. ATP + D-Fructose 6-phosphate <=> ADP + D-Fructose 1,6-bisphosphate (R00756, EC 2.7.1.11). Catalysed by 6-phosphofructokinase 1: CFSAN002069_11760; 6-phosphofructokinase 2: CFSAN002069_02375.
4. D-Fructose 1,6-bisphosphate <=> Glycerone phosphate + D-Glyceraldehyde 3-phosphate (R01068, EC 4.1.2.13). Catalysed by fructose-bisphosphate aldolase, class II: CFSAN002069_16815; fructose-bisphosphate aldolase, class I: CFSAN002069_21125.
5. Glycerone phosphate <=> D-Glyceraldehyde 3-phosphate. D-Glyceraldehyde 3-phosphate <=> Glycerone phosphate (R01015, EC 5.3.1.1). Catalysed by triosephosphate isomerase (TIM): CFSAN002069_11665.
6. D-Glyceraldehyde 3-phosphate <=> 3-Phospho-D-glyceroyl phosphate. D-Glyceraldehyde 3-phosphate + Orthophosphate + NAD+ <=> 3-Phospho-D-glyceroyl phosphate + NADH + H+ (R01061, EC 1.2.1.12). Catalysed by glyceraldehyde 3-phosphate dehydrogenase (phosphorylating): CFSAN002069_02555.
7. 3-Phospho-D-glyceroyl phosphate <=> 3-Phospho-D-glycerate. ATP + 3-Phospho-D-glycerate <=> ADP + 3-Phospho-D-glyceroyl phosphate (R01512, EC 2.7.2.3). Catalysed by phosphoglycerate kinase: CFSAN002069_16810.
8. 3-Phospho-D-glycerate <=> 2-Phospho-D-glycerate. 2-Phospho-D-glycerate <=> 3-Phospho-D-glycerate (R01518, EC 5.4.2.11, 5.4.2.12). Catalysed by 2,3-bisphosphoglycerate-dependent phosphoglycerate mutase: gpmA (CFSAN002069_04980); 2,3-bisphosphoglycerate-independent phosphoglycerate mutase: CFSAN002069_13520; 2,3-bisphosphoglycerate-dependent phosphoglycerate mutase: CFSAN002069_09275.
9. 2-Phospho-D-glycerate <=> Phosphoenolpyruvate. 2-Phospho-D-glycerate <=> Phosphoenolpyruvate + H2O (R00658, EC 4.2.1.11). Catalysed by enolase 1/2/3: eno (CFSAN002069_17510).
10. Phosphoenolpyruvate => Pyruvate. ATP + Pyruvate <=> ADP + Phosphoenolpyruvate (R00200, EC 2.7.1.40). Catalysed by pyruvate kinase: CFSAN002069_02115, CFSAN002069_22385.

Citrate cycle (TCA cycle, Krebs cycle) (module M00009, complete in this genome)
1. Acetyl-CoA + Oxaloacetate <=> Citrate. Citrate + CoA <=> Acetyl-CoA + H2O + Oxaloacetate (R00351, EC 2.3.3.1, 2.3.3.5). Catalysed by citrate synthase: gltA (CFSAN002069_05190); 2-methylcitrate synthase: CFSAN002069_07005.
2. Citrate => Isocitrate. Citrate <=> cis-Aconitate + H2O (R01325, EC 4.2.1.3). Catalysed by aconitate hydratase: CFSAN002069_00395; aconitate hydratase 2 / 2-methylisocitrate dehydratase: CFSAN002069_08425. Then: Isocitrate <=> cis-Aconitate + H2O (R01900, EC 4.2.1.3). Catalysed by aconitate hydratase: CFSAN002069_00395; aconitate hydratase 2 / 2-methylisocitrate dehydratase: CFSAN002069_08425. Alternatively: Citrate <=> Isocitrate (R01324, EC 4.2.1.3). Catalysed by aconitate hydratase: CFSAN002069_00395; aconitate hydratase 2 / 2-methylisocitrate dehydratase: CFSAN002069_08425.
3. Isocitrate => 2-Oxoglutarate. Isocitrate + NADP+ <=> Oxalosuccinate + NADPH + H+ (R01899, EC 1.1.1.42). Catalysed by isocitrate dehydrogenase: CFSAN002069_02820. Then: Oxalosuccinate <=> 2-Oxoglutarate + CO2 (R00268, EC 1.1.1.42). Catalysed by isocitrate dehydrogenase: CFSAN002069_02820. Alternatively: Isocitrate + NADP+ <=> 2-Oxoglutarate + CO2 + NADPH + H+ (R00267, EC 1.1.1.42). Catalysed by isocitrate dehydrogenase: CFSAN002069_02820.
4. 2-Oxoglutarate + Enzyme N6-(lipoyl)lysine => [Dihydrolipoyllysine-residue succinyltransferase] S-succinyldihydrolipoyllysine. 2-Oxoglutarate + Thiamin diphosphate <=> 3-Carboxy-1-hydroxypropyl-ThPP + CO2 (R00621, EC 1.2.4.2). Catalysed by 2-oxoglutarate dehydrogenase E1 component: CFSAN002069_05165. Then: 3-Carboxy-1-hydroxypropyl-ThPP + Enzyme N6-(lipoyl)lysine <=> [Dihydrolipoyllysine-residue succinyltransferase] S-succinyldihydrolipoyllysine + Thiamin diphosphate (R03316, EC 1.2.4.2). Catalysed by 2-oxoglutarate dehydrogenase E1 component: CFSAN002069_05165. Alternatively: 2-Oxoglutarate + Enzyme N6-(lipoyl)lysine <=> [Dihydrolipoyllysine-residue succinyltransferase] S-succinyldihydrolipoyllysine + CO2 (R01700, EC 1.2.4.2). Catalysed by 2-oxoglutarate dehydrogenase E1 component: CFSAN002069_05165.
5. [Dihydrolipoyllysine-residue succinyltransferase] S-succinyldihydrolipoyllysine => Succinyl-CoA + Enzyme N6-(dihydrolipoyl)lysine. Succinyl-CoA + Enzyme N6-(dihydrolipoyl)lysine <=> CoA + [Dihydrolipoyllysine-residue succinyltransferase] S-succinyldihydrolipoyllysine (R02570, EC 2.3.1.61). Catalysed by 2-oxoglutarate dehydrogenase E2 component (dihydrolipoamide succinyltransferase): CFSAN002069_05160.
6. Enzyme N6-(dihydrolipoyl)lysine => Enzyme N6-(lipoyl)lysine. Enzyme N6-(dihydrolipoyl)lysine + NAD+ <=> Enzyme N6-(lipoyl)lysine + NADH + H+ (R07618, EC 1.8.1.4). Catalysed by dihydrolipoyl dehydrogenase: CFSAN002069_08450.
7. Succinyl-CoA <=> Succinate. ATP + Succinate + CoA <=> ADP + Orthophosphate + Succinyl-CoA (R00405, EC 6.2.1.5). Catalysed by succinyl-CoA synthetase alpha subunit: CFSAN002069_05150; succinyl-CoA synthetase beta subunit: sucC (CFSAN002069_05155).
8. Succinate <=> Fumarate. Quinone + Succinate <=> Hydroquinone + Fumarate (R02164, EC 1.3.5.1). Catalysed by succinate dehydrogenase flavoprotein subunit: sdhA (CFSAN002069_05175); succinate dehydrogenase iron-sulfur subunit: sdhB (CFSAN002069_05170); succinate dehydrogenase cytochrome b subunit: sdhC (CFSAN002069_05185); succinate dehydrogenase membrane anchor subunit: sdhD (CFSAN002069_05180); succinate dehydrogenase flavoprotein subunit: CFSAN002069_10370; succinate dehydrogenase iron-sulfur subunit: CFSAN002069_10375; succinate dehydrogenase subunit C: CFSAN002069_10380; succinate dehydrogenase subunit D: CFSAN002069_10385.
9. Fumarate <=> (S)-Malate. (S)-Malate <=> Fumarate + H2O (R01082, EC 4.2.1.2). Catalysed by fumarate hydratase, class I: CFSAN002069_01665, CFSAN002069_10580; fumarate hydratase subunit alpha: CFSAN002069_05030; fumarate hydratase subunit beta: CFSAN002069_05035; fumarate hydratase, class II: fumC (CFSAN002069_01660).
10. (S)-Malate <=> Oxaloacetate. (S)-Malate + NAD+ <=> Oxaloacetate + NADH + H+ (R00342, EC 1.1.1.37). Catalysed by malate dehydrogenase: CFSAN002069_15375.

Methylcitrate cycle (module M00982, complete in this genome)
1. Oxaloacetate + Propanoyl-CoA <=> 2-Methylcitrate. 2-Methylcitrate + CoA <=> Propanoyl-CoA + Oxaloacetate + H2O (R00931, EC 2.3.3.5). Catalysed by 2-methylcitrate synthase: CFSAN002069_07005.
2. 2-Methylcitrate => 2-Methyl-trans-aconitate. Reaction R11263.
3. 2-Methyl-trans-aconitate => (Z)-But-2-ene-1,2,3-tricarboxylate. Reaction R11264.
- Alternative to steps 2-3: 2-Methylcitrate => (Z)-But-2-ene-1,2,3-tricarboxylate. 2-Methylcitrate <=> (Z)-But-2-ene-1,2,3-tricarboxylate + H2O (R04424, EC 4.2.1.79). Catalysed by 2-methylcitrate dehydratase: prpD (CFSAN002069_07000).
4. (Z)-But-2-ene-1,2,3-tricarboxylate <=> (2S,3R)-3-Hydroxybutane-1,2,3-tricarboxylate. (2S,3R)-3-Hydroxybutane-1,2,3-tricarboxylate <=> (Z)-But-2-ene-1,2,3-tricarboxylate + H2O (R04425, EC 4.2.1.99). Catalysed by aconitate hydratase 2 / 2-methylisocitrate dehydratase: CFSAN002069_08425; aconitate hydratase A / 2-methylisocitrate dehydratase: CFSAN002069_00395.
5. (2S,3R)-3-Hydroxybutane-1,2,3-tricarboxylate <=> Succinate. (2S,3R)-3-Hydroxybutane-1,2,3-tricarboxylate <=> Pyruvate + Succinate (R00409, EC 4.1.3.30). Catalysed by isocitrate/methylisocitrate lyase: CFSAN002069_11195; methylisocitrate lyase: prpB (CFSAN002069_07010).
6. Succinate <=> Fumarate. Reaction R02164 (sdhA, sdhB, sdhC, sdhD, CFSAN002069_10370, CFSAN002069_10375, CFSAN002069_10380, CFSAN002069_10385), as in step 8 of module M00009.
7. Fumarate <=> (S)-Malate. Reaction R01082 (CFSAN002069_01665, CFSAN002069_10580, CFSAN002069_05030, CFSAN002069_05035, fumC), as in step 9 of module M00009.
8. (S)-Malate <=> Oxaloacetate. Reaction R00342 (CFSAN002069_15375), as in step 10 of module M00009.

Formaldehyde assimilation, ribulose monophosphate pathway (module M00345, complete in this genome)
1. D-Ribulose 5-phosphate + Formaldehyde <=> D-arabino-Hex-3-ulose 6-phosphate (R05338, EC 4.1.2.43). Catalysed by 3-hexulose-6-phosphate synthase: CFSAN002069_18505.
2. D-arabino-Hex-3-ulose 6-phosphate <=> D-Fructose 6-phosphate (R05339, EC 5.3.1.27). Catalysed by 6-phospho-3-hexuloisomerase: CFSAN002069_17050, CFSAN002069_18500.
3. D-Fructose 6-phosphate => D-Fructose 1,6-bisphosphate. Reaction R00756 (CFSAN002069_11760, CFSAN002069_02375), as in step 3 of module M00001.
4. D-Fructose 1,6-bisphosphate <=> D-Glyceraldehyde 3-phosphate. Reaction R01068 (CFSAN002069_16815, CFSAN002069_21125), as in step 4 of module M00001.

Glyoxylate cycle (module M00012, complete in this genome)
1. Acetyl-CoA + Oxaloacetate <=> Citrate. Reaction R00351 (gltA, CFSAN002069_07005), as in step 1 of module M00009.
2. Citrate => cis-Aconitate. Reaction R01325 (CFSAN002069_00395, CFSAN002069_08425), as in step 2 of module M00009.
3. cis-Aconitate => Isocitrate. Reaction R01900 (CFSAN002069_00395, CFSAN002069_08425), as in step 2 of module M00009.
4. Isocitrate => Glyoxylate. Isocitrate <=> Succinate + Glyoxylate (R00479, EC 4.1.3.1). Catalysed by isocitrate/methylisocitrate lyase: CFSAN002069_11195.
5. Acetyl-CoA + Glyoxylate <=> (S)-Malate. (S)-Malate + CoA <=> Acetyl-CoA + H2O + Glyoxylate (R00472, EC 2.3.3.9). Catalysed by malate synthase: CFSAN002069_11200.
6. (S)-Malate <=> Oxaloacetate. Reaction R00342 (CFSAN002069_15375), as in step 10 of module M00009.

Entner-Doudoroff pathway, glucose-6P => glyceraldehyde-3P + pyruvate (module M00008, complete in this genome)
1. beta-D-Glucose 6-phosphate => D-Glucono-1,5-lactone 6-phosphate. Reaction R02736 (CFSAN002069_22395), as in step 1 of module M00004.
2. D-Glucono-1,5-lactone 6-phosphate => 6-Phospho-D-gluconate. Reaction R02035 (CFSAN002069_04915), as in step 2 of module M00004.
3. 6-Phospho-D-gluconate => 2-Dehydro-3-deoxy-6-phospho-D-gluconate. 6-Phospho-D-gluconate <=> 2-Dehydro-3-deoxy-6-phospho-D-gluconate + H2O (R02036, EC 4.2.1.12). Catalysed by phosphogluconate dehydratase: CFSAN002069_22400.
4. 2-Dehydro-3-deoxy-6-phospho-D-gluconate <=> D-Glyceraldehyde 3-phosphate + Pyruvate (R05605, EC 4.1.2.14). Catalysed by 2-dehydro-3-deoxyphosphogluconate aldolase / (4S)-4-hydroxy-2-oxoglutarate aldolase: CFSAN002069_22405.

Glycine cleavage system (module M00621, complete in this genome)
1. Glycine + Lipoylprotein <=> [Protein]-S8-aminomethyldihydrolipoyllysine + CO2 (R03425, EC 1.4.4.2). Catalysed by glycine cleavage system P protein (glycine dehydrogenase): CFSAN002069_16890.
2. [Protein]-S8-aminomethyldihydrolipoyllysine + Tetrahydrofolate <=> Dihydrolipoylprotein + 5,10-Methylenetetrahydrofolate + Ammonia (R04125, EC 2.1.2.10). Catalysed by glycine cleavage system T protein (aminomethyltransferase): gcvT (CFSAN002069_16880).
3. Dihydrolipoylprotein => Lipoylprotein. Dihydrolipoylprotein + NAD+ <=> Lipoylprotein + NADH + H+ (R03815, EC 1.8.1.4). Catalysed by dihydrolipoyl dehydrogenase: CFSAN002069_08450.
4. From the substrate of step 2: Glycine + Tetrahydrofolate => Ammonia + 5,10-Methylenetetrahydrofolate. Glycine + Tetrahydrofolate + NAD+ <=> 5,10-Methylenetetrahydrofolate + Ammonia + CO2 + NADH + H+ (R01221, EC 1.4.1.27). Catalysed by glycine cleavage system P protein (glycine dehydrogenase): CFSAN002069_16890; dihydrolipoyl dehydrogenase: CFSAN002069_08450; glycine cleavage system T protein (aminomethyltransferase): gcvT; glycine cleavage system H protein: CFSAN002069_16885.

Serine biosynthesis, glycerate-3P => serine (module M00020, complete in this genome)
1. 3-Phospho-D-glycerate => 3-Phosphonooxypyruvate. 3-Phospho-D-glycerate + NAD+ <=> 3-Phosphonooxypyruvate + NADH + H+ (R01513, EC 1.1.1.95). Catalysed by D-3-phosphoglycerate dehydrogenase / 2-oxoglutarate reductase: CFSAN002069_16845.
2. 3-Phosphonooxypyruvate => O-Phospho-L-serine. O-Phospho-L-serine + 2-Oxoglutarate <=> 3-Phosphonooxypyruvate + L-Glutamate (R04173, EC 2.6.1.52). Catalysed by phosphoserine aminotransferase: CFSAN002069_04160.
3. O-Phospho-L-serine => L-Serine. O-Phospho-L-serine + H2O <=> L-Serine + Orthophosphate (R00582, EC 3.1.3.3). Catalysed by phosphoserine phosphatase: serB (CFSAN002069_09310).

Pyruvate oxidation, pyruvate => acetyl-CoA (module M00307, complete in this genome)
1. Pyruvate + Thiamin diphosphate => 2-(alpha-Hydroxyethyl)thiamine diphosphate. Pyruvate + Thiamin diphosphate <=> 2-(alpha-Hydroxyethyl)thiamine diphosphate + CO2 (R00014, EC 1.2.4.1). Catalysed by pyruvate dehydrogenase E1 component: aceE (CFSAN002069_08460).
2. 2-(alpha-Hydroxyethyl)thiamine diphosphate + Enzyme N6-(lipoyl)lysine <=> [Dihydrolipoyllysine-residue acetyltransferase] S-acetyldihydrolipoyllysine + Thiamin diphosphate (R03270, EC 1.2.4.1). Catalysed by pyruvate dehydrogenase E1 component: aceE.
3. [Dihydrolipoyllysine-residue acetyltransferase] S-acetyldihydrolipoyllysine => Acetyl-CoA + Enzyme N6-(dihydrolipoyl)lysine. Acetyl-CoA + Enzyme N6-(dihydrolipoyl)lysine <=> CoA + [Dihydrolipoyllysine-residue acetyltransferase] S-acetyldihydrolipoyllysine (R02569, EC 2.3.1.12). Catalysed by pyruvate dehydrogenase E2 component (dihydrolipoyllysine-residue acetyltransferase): aceF (CFSAN002069_08455).
- Alternative to steps 1-3: Pyruvate => Acetyl-CoA. Pyruvate + CoA + NAD+ <=> Acetyl-CoA + CO2 + NADH + H+ (R00209, EC 1.2.1.104). Catalysed by pyruvate dehydrogenase E1 component: aceE; dihydrolipoyl dehydrogenase: CFSAN002069_08450; pyruvate dehydrogenase E2 component (dihydrolipoyllysine-residue acetyltransferase): aceF. Alternatively: 2 Reduced ferredoxin + Acetyl-CoA + CO2 + 2 H+ <=> 2 Oxidized ferredoxin + Pyruvate + CoA (R01196, EC 1.2.7.1). Catalysed by pyruvate-ferredoxin/flavodoxin oxidoreductase: CFSAN002069_00710. Alternatively: Pyruvate + CoA + Oxidized flavodoxin <=> Acetyl-CoA + CO2 + Reduced flavodoxin (R10866, EC 1.2.8.1). Catalysed by pyruvate-ferredoxin/flavodoxin oxidoreductase: CFSAN002069_00710.
4. Enzyme N6-(dihydrolipoyl)lysine => Enzyme N6-(lipoyl)lysine. Reaction R07618 (CFSAN002069_08450), as in step 6 of module M00009.

Cysteine biosynthesis, serine => cysteine (module M00021, complete in this genome)
1. L-Serine => O-Acetyl-L-serine. L-Serine + Acetyl-CoA <=> O-Acetyl-L-serine + CoA (R00586, EC 2.3.1.30). Catalysed by serine O-acetyltransferase: cysE (CFSAN002069_13545).
2. O-Acetyl-L-serine + Hydrogen sulfide => L-Cysteine. O-Acetyl-L-serine + Hydrogen sulfide <=> L-Cysteine + Acetate (R00897, EC 2.5.1.47). Catalysed by cysteine synthase: CFSAN002069_06540, CFSAN002069_19610.

Phosphate acetyltransferase-acetate kinase pathway, acetyl-CoA => acetate (module M00579, complete in this genome)
1. Acetyl-CoA <=> Acetyl phosphate. Acetyl-CoA + Orthophosphate <=> CoA + Acetyl phosphate (R00230, EC 2.3.1.8). Catalysed by phosphate acetyltransferase: CFSAN002069_20165.
2. Acetyl phosphate <=> Acetate. ATP + Acetate <=> ADP + Acetyl phosphate (R00315, EC 2.7.2.1). Catalysed by acetate kinase: CFSAN002069_20170.

Reductive pentose phosphate cycle (Calvin cycle) (module M00165, partly present)
1. CO2 + D-Ribulose 1,5-bisphosphate => 3-Phospho-D-glycerate. Reaction R00024.
2. 3-Phospho-D-glycerate <=> 3-Phospho-D-glyceroyl phosphate. Reaction R01512 (CFSAN002069_16810), as in step 7 of module M00001.
3. 3-Phospho-D-glyceroyl phosphate <=> D-Glyceraldehyde 3-phosphate. Reaction R01061 (CFSAN002069_02555), as in step 6 of module M00001.
4. D-Glyceraldehyde 3-phosphate <=> Glycerone phosphate. Reaction R01015 (CFSAN002069_11665), as in step 5 of module M00001.
5. D-Glyceraldehyde 3-phosphate + Glycerone phosphate <=> D-Fructose 1,6-bisphosphate. Reaction R01068 (CFSAN002069_16815, CFSAN002069_21125), as in step 4 of module M00001.
6. D-Fructose 1,6-bisphosphate => D-Fructose 6-phosphate. D-Fructose 1,6-bisphosphate + H2O <=> D-Fructose 6-phosphate + Orthophosphate (R00762, EC 3.1.3.11). Catalysed by fructose-1,6-bisphosphatase II: CFSAN002069_11645; fructose-1,6-bisphosphatase I: CFSAN002069_10015.
7. D-Fructose 6-phosphate + D-Glyceraldehyde 3-phosphate <=> D-Erythrose 4-phosphate + D-Xylulose 5-phosphate. Reaction R01067 (CFSAN002069_16775, CFSAN002069_19395, CFSAN002069_20150, CFSAN002069_20155), as in step 8 of module M00004.
8. D-Erythrose 4-phosphate + Glycerone phosphate => Sedoheptulose 1,7-bisphosphate. Sedoheptulose 1,7-bisphosphate <=> Glycerone phosphate + D-Erythrose 4-phosphate (R01829, EC 4.1.2.13). Catalysed by fructose-bisphosphate aldolase, class II: CFSAN002069_16815; fructose-bisphosphate aldolase, class I: CFSAN002069_21125.
9. From the product of step 7: D-Erythrose 4-phosphate + D-Fructose 6-phosphate <=> Sedoheptulose 7-phosphate + D-Glyceraldehyde 3-phosphate. Reaction R08575 (CFSAN002069_09175, CFSAN002069_19400), as in step 7 of module M00004.
10. From the product of step 8: Sedoheptulose 1,7-bisphosphate => Sedoheptulose 7-phosphate. Reaction R01845.
11. Sedoheptulose 7-phosphate + D-Glyceraldehyde 3-phosphate <=> D-Ribose 5-phosphate + D-Xylulose 5-phosphate. Reaction R01641 (CFSAN002069_16775, CFSAN002069_19395, CFSAN002069_20150, CFSAN002069_20155), as in step 6 of module M00004.
12. D-Ribose 5-phosphate <=> D-Ribulose 5-phosphate. Reaction R01056 (CFSAN002069_16840, CFSAN002069_17015), as in step 5 of module M00004.
13. From the product of step 11: D-Xylulose 5-phosphate <=> D-Ribulose 5-phosphate. Reaction R01529 (CFSAN002069_11670, CFSAN002069_14760, CFSAN002069_17040), as in step 4 of module M00004.
14. D-Ribulose 5-phosphate => D-Ribulose 1,5-bisphosphate. ATP + D-Ribulose 5-phosphate <=> ADP + D-Ribulose 1,5-bisphosphate (R01523, EC 2.7.1.19). Catalysed by phosphoribulokinase: CFSAN002069_14850.

Dicarboxylate-hydroxybutyrate cycle (module M00374, partly present)
1. Acetyl-CoA <=> Pyruvate. Reaction R01196 (CFSAN002069_00710), as in the alternative to steps 1-3 of module M00307.
2. Pyruvate => Phosphoenolpyruvate. ATP + Pyruvate + H2O <=> AMP + Phosphoenolpyruvate + Orthophosphate (R00199, EC 2.7.9.2). Catalysed by pyruvate, water dikinase: CFSAN002069_02260.
3. Phosphoenolpyruvate => Oxaloacetate. Orthophosphate + Oxaloacetate <=> H2O + Phosphoenolpyruvate + CO2 (R00345, EC 4.1.1.31). Catalysed by phosphoenolpyruvate carboxylase: CFSAN002069_11495.
4. Oxaloacetate <=> (S)-Malate. Reaction R00342 (CFSAN002069_15375), as in step 10 of module M00009.
5. (S)-Malate <=> Fumarate. Reaction R01082 (CFSAN002069_01665, CFSAN002069_10580, CFSAN002069_05030, CFSAN002069_05035, fumC), as in step 9 of module M00009.
6. Fumarate <=> Succinate. Reaction R02164 (sdhA, sdhB, sdhC, sdhD, CFSAN002069_10370, CFSAN002069_10375, CFSAN002069_10380, CFSAN002069_10385), as in step 8 of module M00009.
7. Succinate <=> Succinyl-CoA. Reaction R00405 (CFSAN002069_05150, sucC), as in step 7 of module M00009.
8. Succinyl-CoA => Succinate semialdehyde. Reaction R09280.
9. Succinate semialdehyde <=> 4-Hydroxybutanoic acid. Reaction R09281.
10. 4-Hydroxybutanoic acid => 4-Hydroxybutyryl-CoA. Reaction R09279.
11. 4-Hydroxybutyryl-CoA <=> Crotonoyl-CoA. Reaction R10782.
12. Crotonoyl-CoA <=> (S)-3-Hydroxybutanoyl-CoA. (S)-3-Hydroxybutanoyl-CoA <=> Crotonoyl-CoA + H2O (R03026, EC 4.2.1.17). Catalysed by 3-hydroxyacyl-CoA dehydrogenase / enoyl-CoA hydratase / 3-hydroxybutyryl-CoA epimerase: fadJ (CFSAN002069_19905); 3-hydroxyacyl-CoA dehydrogenase / enoyl-CoA hydratase / 3-hydroxybutyryl-CoA epimerase / enoyl-CoA isomerase: fadB (CFSAN002069_12145).
13. (S)-3-Hydroxybutanoyl-CoA <=> Acetoacetyl-CoA. (S)-3-Hydroxybutanoyl-CoA + NAD+ <=> Acetoacetyl-CoA + NADH + H+ (R01975, EC 1.1.1.35). Catalysed by 3-hydroxyacyl-CoA dehydrogenase / enoyl-CoA hydratase / 3-hydroxybutyryl-CoA epimerase: fadJ; 3-hydroxyacyl-CoA dehydrogenase / enoyl-CoA hydratase / 3-hydroxybutyryl-CoA epimerase / enoyl-CoA isomerase: fadB.
14. Acetoacetyl-CoA <=> Acetyl-CoA. 2 Acetyl-CoA <=> CoA + Acetoacetyl-CoA (R00238, EC 2.3.1.9). Catalysed by acetyl-CoA C-acetyltransferase: CFSAN002069_17120.

Further reactions
- Acetyl-CoA => Malonyl-CoA. ATP + Acetyl-CoA + HCO3- <=> ADP + Orthophosphate + Malonyl-CoA (R00742, EC 6.4.1.2). Catalysed by acetyl-CoA carboxylase, biotin carboxylase subunit: CFSAN002069_15265; acetyl-CoA carboxylase carboxyl transferase subunit alpha: CFSAN002069_07985; acetyl-CoA carboxylase carboxyl transferase subunit beta: CFSAN002069_20015; acetyl-CoA carboxylase biotin carboxyl carrier protein: CFSAN002069_15270.
- 3-Hydroxypropionyl-CoA => Propenoyl-CoA. 3-Hydroxypropionyl-CoA <=> Propenoyl-CoA + H2O (R03045, EC 4.2.1.17). Catalysed by 3-hydroxyacyl-CoA dehydrogenase / enoyl-CoA hydratase / 3-hydroxybutyryl-CoA epimerase: fadJ; 3-hydroxyacyl-CoA dehydrogenase / enoyl-CoA hydratase / 3-hydroxybutyryl-CoA epimerase / enoyl-CoA isomerase: fadB.
- 3-Methylfumaryl-CoA => (3S)-Citramalyl-CoA. 3-Methylfumaryl-CoA + H2O <=> (3S)-Citramalyl-CoA (R09282, EC 4.2.1.153). Catalysed by 3-methylfumaryl-CoA hydratase: CFSAN002069_04565.
- Hydrogen peroxide => Oxygen. 2 Hydrogen peroxide <=> Oxygen + 2 H2O (R00009, EC 1.11.1.6). Catalysed by catalase: katE (CFSAN002069_02415).
- Glycine => L-Serine. 5,10-Methylenetetrahydrofolate + Glycine + H2O <=> Tetrahydrofolate + L-Serine (R00945, EC 2.1.2.1). Catalysed by glycine hydroxymethyltransferase: glyA (CFSAN002069_18990).
- (S)-Malate <=> Pyruvate. (S)-Malate + NAD+ <=> Pyruvate + CO2 + NADH + H+ (R00214, EC 1.1.1.38). Catalysed by malate dehydrogenase (oxaloacetate-decarboxylating): CFSAN002069_01140.
- Acetate => Acetyl-CoA. ATP + Acetate + CoA <=> AMP + Diphosphate + Acetyl-CoA (R00235, EC 6.2.1.1). Catalysed by acetyl-CoA synthetase: CFSAN002069_10720.
- CO2 => Formate. CO2 + Hydrogen <=> Formate (R12754, EC 1.17.98.5). Catalysed by formate dehydrogenase (hydrogenase) / hydrogen-dependent carbon dioxide reductase: CFSAN002069_10665, CFSAN002069_10670.
- 10-Formyltetrahydrofolate => 5,10-Methenyltetrahydrofolate. 5,10-Methenyltetrahydrofolate + H2O <=> 10-Formyltetrahydrofolate + H+ (R01655, EC 3.5.4.9). Catalysed by methylenetetrahydrofolate dehydrogenase (NADP+) / methenyltetrahydrofolate cyclohydrolase: CFSAN002069_06130.
- 5,10-Methenyltetrahydrofolate => 5,10-Methylenetetrahydrofolate. 5,10-Methylenetetrahydrofolate + NADP+ <=> 5,10-Methenyltetrahydrofolate + NADPH (R01220, EC 1.5.1.5). Catalysed by methylenetetrahydrofolate dehydrogenase (NADP+) / methenyltetrahydrofolate cyclohydrolase: CFSAN002069_06130.
- 5,10-Methylenetetrahydrofolate => 5-Methyltetrahydrofolate. 5-Methyltetrahydrofolate + NAD+ <=> 5,10-Methylenetetrahydrofolate + NADH + H+ (R07168, EC 1.5.1.54). Catalysed by methylenetetrahydrofolate reductase (NADH): metF (CFSAN002069_11530).
- 2-Dehydro-3-deoxy-D-gluconate => 2-Dehydro-3-deoxy-6-phospho-D-gluconate. ATP + 2-Dehydro-3-deoxy-D-gluconate <=> ADP + 2-Dehydro-3-deoxy-6-phospho-D-gluconate (R01541, EC 2.7.1.45). Catalysed by 2-dehydro-3-deoxygluconokinase: CFSAN002069_13985.
- Oxaloacetate => Phosphoenolpyruvate. ATP + Oxaloacetate <=> ADP + Phosphoenolpyruvate + CO2 (R00341, EC 4.1.1.49). Catalysed by phosphoenolpyruvate carboxykinase (ATP): CFSAN002069_14675.
- (S)-Malate <=> Pyruvate + CO2. (S)-Malate + NADP+ <=> Pyruvate + CO2 + NADPH + H+ (R00216, EC 1.1.1.40). Catalysed by malate dehydrogenase (oxaloacetate-decarboxylating)(NADP+): CFSAN002069_19405.
- D-Ribose 5-phosphate <=> 5-Phospho-alpha-D-ribose 1-diphosphate. ATP + D-Ribose 5-phosphate <=> AMP + 5-Phospho-alpha-D-ribose 1-diphosphate (R01049, EC 2.7.6.1). Catalysed by ribose-phosphate pyrophosphokinase: CFSAN002069_00045.
- 2-Oxoglutarate <=> L-Glutamate. L-Glutamate + NADP+ + H2O <=> 2-Oxoglutarate + Ammonia + NADPH + H+ (R00248, EC 1.4.1.3). Catalysed by glutamate dehydrogenase (NAD(P)+): CFSAN002069_22860.
- Succinate semialdehyde <=> 4-Hydroxybutanoic acid. 4-Hydroxybutanoic acid + NAD+ <=> Succinate semialdehyde + NADH + H+ (R01644, EC 1.1.1.61). Catalysed by 4-hydroxybutyrate dehydrogenase / sulfolactaldehyde 3-reductase: CFSAN002069_11975.
- 2-Oxoglutarate => Succinyl-CoA. 2-Oxoglutarate + CoA + NAD+ <=> Succinyl-CoA + CO2 + NADH + H+ (R08549, EC 1.2.1.105). Catalysed by 2-oxoglutarate dehydrogenase E1 component: CFSAN002069_05165; dihydrolipoyl dehydrogenase: CFSAN002069_08450; 2-oxoglutarate dehydrogenase E2 component (dihydrolipoamide succinyltransferase): CFSAN002069_05160.
- alpha-D-Glucose 6-phosphate <=> beta-D-Fructose 6-phosphate (R02740, EC 5.3.1.9). Catalysed by glucose-6-phosphate isomerase: pgi; glucose-6-phosphate isomerase, archaeal: CFSAN002069_18495.
- L-Serine => Ammonia + Pyruvate. L-Serine <=> Pyruvate + Ammonia (R00220, EC 4.3.1.17, 4.3.1.19). Catalysed by L-serine dehydratase: CFSAN002069_15935, CFSAN002069_17365, CFSAN002069_20850, CFSAN002069_22705; threonine dehydratase: CFSAN002069_12510, CFSAN002069_15915.
- Ammonia => Carbamoyl phosphate. ATP + Ammonia + HCO3- <=> ADP + Carbamoyl phosphate + H2O (R00150, EC 2.7.2.2). Catalysed by carbamate kinase: CFSAN002069_06180, CFSAN002069_09865.
- Formate => CO2. Formate + NAD+ <=> H+ + CO2 + NADH (R00519, EC 1.17.1.9). Catalysed by formate dehydrogenase major subunit: CFSAN002069_11895, CFSAN002069_11900.
- D-Gluconic acid => 6-Phospho-D-gluconate. ATP + D-Gluconic acid <=> ADP + 6-Phospho-D-gluconate (R01737, EC 2.7.1.12). Catalysed by gluconokinase: idnK (CFSAN002069_09770), gntK (CFSAN002069_14475).
- Formaldehyde => Formate. S-Formylglutathione + H2O <=> Formate + Glutathione (R00527, EC 3.1.2.12). Catalysed by S-formylglutathione hydrolase: CFSAN002069_24345.
- Formaldehyde => Formate. S-(Hydroxymethyl)glutathione + NAD+ <=> S-Formylglutathione + NADH + H+ (R06983, EC 1.1.1.284). Catalysed by S-(hydroxymethyl)glutathione dehydrogenase / alcohol dehydrogenase: CFSAN002069_00830.

Modules complete in this genome
- Serine biosynthesis, glycerate-3P => serine (M00020)
- Cysteine biosynthesis, serine => cysteine (M00021)
- Formaldehyde assimilation, ribulose monophosphate pathway (M00345)
- Citrate cycle, first carbon oxidation, oxaloacetate => 2-oxoglutarate (M00010)
- Citrate cycle, second carbon oxidation, 2-oxoglutarate => oxaloacetate (M00011)
- Glyoxylate cycle (M00012)
- Glycolysis, core module involving three-carbon compounds (M00002)
- Pentose phosphate pathway (Pentose phosphate cycle) (M00004)
- PRPP biosynthesis, ribose-5P => PRPP (M00005)
- Pentose phosphate pathway, oxidative phase, glucose-6P => ribulose-5P (M00006)
- Glycolysis (Embden-Meyerhof pathway), glucose => pyruvate (M00001)
- Pentose phosphate pathway, non-oxidative phase, fructose-6P => ribose-5P (M00007)
- Entner-Doudoroff pathway, glucose-6P => glyceraldehyde-3P + pyruvate (M00008)
- Citrate cycle (TCA cycle, Krebs cycle) (M00009)
- Glycine cleavage system (M00621)
- Phosphate acetyltransferase-acetate kinase pathway, acetyl-CoA => acetate (M00579)
- Pentose phosphate pathway, archaea, fructose-6P => ribose-5P (M00580)
- CAM (Crassulacean acid metabolism), dark (M00168)
- Pyruvate oxidation, pyruvate => acetyl-CoA (M00307)
- Methylcitrate cycle (M00982)
